One subsystem of model (segrelab/GEM-mit1002), a genome-scale metabolic model of an organism or community that the file does not name: 20 reactions and 18 genes.
The model file names no subsystems; reactions are grouped by the subsystem or pathway that their identifiers have in BiGG, VMH, KEGG or MetaCyc, so a group may be only a fragment of its pathway.

1. ATP:shikimate 3-phosphotransferase, EC 2.7.1.71
   ATP + Shikimate -> ADP + H+ + 3-phosphoshikimate  (cytosol)
   Genes: aroK
   Rhea 13124; KEGG R02412; MetaNetX MNXR104379

2. Phosphoenolpyruvate:3-phosphoshikimate 5-O-(1-carboxyvinyl)-transferase, EC 2.5.1.19
   Phosphoenolpyruvate + 3-phosphoshikimate <-> Phosphate + 5-O--1-Carboxyvinyl-3-phosphoshikimate  (cytosol)
   Genes: tyrA or aroA
   Rhea 21259; KEGG R03460; MetaNetX MNXR103226

3. 5-O-(1-Carboxyvinyl)-3-phosphoshikimate phosphate-lyase (chorismate-forming), EC 4.2.3.5
   5-O--1-Carboxyvinyl-3-phosphoshikimate -> Phosphate + Chorismate  (cytosol)
   Genes: aroC
   Rhea 21023, 21021; KEGG R01714; MetaNetX MNXR96709

4. Chorismate pyruvate-lyase (amino-accepting), EC 4.1.3.27
   L-Glutamine + Chorismate -> Pyruvate + L-Glutamate + H+ + Anthranilate  (cytosol)
   Genes: G_WP_049586830.1 and G_WP_049586828.1
   Rhea 21735; KEGG R00986; MetaNetX MNXR95843

5. N-(5-Phospho-D-ribosyl)anthranilate:pyrophosphate phosphoribosyl-transferase, EC 2.4.2.18
   Anthranilate + PRPP -> PPi + H+ + N-5-phosphoribosyl-anthranilate  (cytosol)
   Genes: trpD
   Rhea 11771; KEGG R01073; MetaNetX MNXR95842

6. N-(5-Phospho-beta-D-ribosyl)anthranilate ketol-isomerase, EC 5.3.1.24
   N-5-phosphoribosyl-anthranilate <-> 1-(2-carboxyphenylamino)-1-deoxyribulose 5-phosphate  (cytosol)
   Genes: trpCF
   Rhea 21543, 21541; KEGG R03509; MetaNetX MNXR103156

7. 1-(2-Carboxyphenylamino)-1-deoxy-D-ribulose-5-phosphate carboxy-lyase(cyclizing), EC 4.1.1.48
   H+ + 1-(2-carboxyphenylamino)-1-deoxyribulose 5-phosphate -> H2O + CO2 + Indoleglycerol phosphate  (cytosol)
   Genes: trpCF
   Rhea 23477, 23479; KEGG R03508; MetaNetX MNXR100814

8. (1S,2R)-1-C-(indol-3-yl)glycerol 3-phosphate D-glyceraldehyde-3-phosphate-lyase, EC 4.1.2.8, 4.2.1.20
   Indoleglycerol phosphate <-> Glyceraldehyde3-phosphate + indol  (cytosol)
   Genes: trpB and trpA
   Rhea 14084; KEGG R02340; MetaNetX MNXR99889

9. L-serine hydro-lyase (adding indole; L-tryptophan-forming), EC 4.2.1.20, 4.2.1.122
   L-Serine + indol -> H2O + L-Tryptophan  (cytosol)
   Genes: trpB and trpA
   Rhea 26437, 26435; KEGG R00674; MetaNetX MNXR104946

10. Chorismate pyruvatemutase, EC 5.4.99.5
   Chorismate -> Prephenate  (cytosol)
   Genes: (pheA and G_WP_049588605.1) or (pheA and tyrA)
   Rhea 13900; KEGG R01715; MetaNetX MNXR96708

11. Prephenate:NAD+ oxidoreductase(decarboxylating), EC 1.3.1.12
   NAD + Prephenate -> NADH + CO2 + p-hydroxyphenylpyruvate  (cytosol)
   Genes: tyrA or aroA
   Rhea 13872, 13870; KEGG R01728; MetaNetX MNXR103121

12. Prephenate:NADP+ oxidoreductase(decarboxylating), EC 1.3.1.13
   NADP + Prephenate -> NADPH + CO2 + p-hydroxyphenylpyruvate  (cytosol)
   Genes: tyrA
   Rhea 21643; KEGG R01730; MetaNetX MNXR103122

13. prephenate hydro-lyase (decarboxylating; phenylpyruvate-forming), EC 4.2.1.51, 4.2.1.91
   H+ + Prephenate -> H2O + CO2 + Phenylpyruvate  (cytosol)
   Genes: (pheA and G_WP_049588605.1) or (pheA and tyrA)
   Rhea 21651; KEGG R01373; MetaNetX MNXR126086, MNXR138717

14. chorismate pyruvate-lyase (amino-accepting; anthranilate-forming), EC 4.1.3.27
   NH3 + Chorismate -> H2O + Pyruvate + H+ + Anthranilate  (cytosol)
   Genes: G_WP_049586830.1 and G_WP_049586828.1
   KEGG R00985; MetaNetX MNXR95844

15. Shikimate:NADP+ 3-oxidoreductase, EC 1.1.1.282, 1.1.1.25
   NADP + Shikimate <-> NADPH + H+ + 3-Dehydroshikimate  (cytosol)
   Genes: aroE or aroE
   Rhea 17740, 17739; KEGG R02413; MetaNetX MNXR104378

16. 3-Dehydroshikimate hydro-lyase, EC 4.2.1.118
   3-Dehydroshikimate -> H2O + Protocatechuate  (cytosol)
   Genes: asbF
   Rhea 24849, 24851; KEGG R01627; MetaNetX MNXR97453

17. Phosphoenolpyruvate:D-erythrose-4-phosphate C-(1-carboxyvinyl)transferase (phosphate hydrolysing, 2-carboxy-2-oxoethyl-forming), EC 4.1.2.15, 2.5.1.54
   H2O + Phosphoenolpyruvate + D-Erythrose4-phosphate -> Phosphate + DAHP  (cytosol)
   Genes: G_WP_014948838.1 and G_WP_014978802.1
   Rhea 14720; KEGG R01826; MetaNetX MNXR97218

18. 2-Dehydro-3-deoxy-D-arabino-heptonate 7-phosphate phosphate-lyase (cyclyzing), EC 4.2.3.4
   DAHP -> Phosphate + 5-Dehydroquinate  (cytosol)
   Genes: aroB
   Rhea 21971, 21969; KEGG R03083; MetaNetX MNXR97447

19. 3-Dehydroquinate hydro-lyase, EC 4.2.1.10
   5-Dehydroquinate -> H2O + 3-Dehydroshikimate  (cytosol)
   Genes: aroQ
   Rhea 21099; KEGG R03084; MetaNetX MNXR97449

20. L-arogenate:NAD+ oxidoreductase, EC 1.3.1.79, 1.3.1.43
   NAD + Pretyrosine -> NADH + CO2 + L-Tyrosine  (cytosol)
   Genes: tyrA
   Rhea 12257; KEGG R00732; MetaNetX MNXR106658

Subsystem: Phenylalanine, tyrosine and tryptophan biosynthesis